indole-3-acetate biosynthesis VI (bacteria) in an organism or community that the file does not name
Subsystem of L_lactis_3A (DriesClose/Validation-PaRMMoSaHN), a genome-scale metabolic model of an organism or community that the file does not name. It holds 3 reactions and 4 genes.

1. L-Tryptophan:2-oxoglutarate aminotransferase (rxn00483_c0), EC 2.6.1.1, 2.6.1.57, 2.6.1.27
   2-Oxoglutarate + L-Tryptophan <-> L-Glutamate + Indolepyruvate  (cytosol)
   Genes: EABAIN_00200 or EABAIN_00975 or EABAIN_10010

2. 5-Hydroxy-L-tryptophan:2-oxoglutarate aminotransferase (rxn01947_c0), EC 2.6.1.1, 2.6.1.57, 2.6.1.27
   2-Oxoglutarate + 5-Hydroxy-L-tryptophan <-> L-Glutamate + 5-Hydroxyindolepyruvate  (cytosol)
   Genes: EABAIN_00200 or EABAIN_00975 or EABAIN_10010

3. 3-(indol-3-yl)pyruvate carboxy-lyase [(2-indol-3-yl)acetaldehyde-forming] (rxn01450_c0), EC 4.1.1.43
   H+ + Indolepyruvate -> CO2 + Indoleacetaldehyde  (cytosol)
   Genes: EABAIN_00240

Genes: EABAIN_00200, EABAIN_00975, EABAIN_10010, EABAIN_00240